Lactobacillus sakei strain RI-499 (Tjmoutinho/Lactobacillus): Pyruvate metabolism
Organism: Latilactobacillus sakei
8 reactions and 14 genes.
The model file names no subsystems; reactions are grouped by the subsystem or pathway that their identifiers have in BiGG, VMH, KEGG or MetaCyc, so a group may be only a fragment of its pathway.

1. oxaloacetate carboxy-lyase (pyruvate-forming) (rxn00162_c), EC 1.1.1.38, 1.1.1.40, 4.1.1.112
   Oxaloacetate + H+ => CO2 + Pyruvate  (cytosol)
   Genes: 1599__SBML_DOT@SBML_DOT__peg_._1416 or 1599__SBML_DOT@SBML_DOT__peg_._1408 or 1599__SBML_DOT@SBML_DOT__peg_._1409 or 1599__SBML_DOT@SBML_DOT__peg_._837

2. Pyruvate:oxygen 2-oxidoreductase (phosphorylating) (rxn00152_c), EC 1.2.3.3
   O2 + Phosphate + Pyruvate + H+ => CO2 + H2O2 + Acetylphosphate  (cytosol)
   Genes: 1599__SBML_DOT@SBML_DOT__peg_._1447 or 1599__SBML_DOT@SBML_DOT__peg_._934

3. diphosphate:acetate phosphotransferase (rxn00230_c), EC 2.7.2.12
   PPi + Acetate <=> Phosphate + Acetylphosphate  (cytosol)
   Genes: 1599__SBML_DOT@SBML_DOT__peg_._235

4. (S)-Lactate:ferricytochrome-c 2-oxidoreductase (rxn00145_c), EC 1.1.2.3
   2 Cytochrome c3+ + L-Lactate <=> Pyruvate + 2 H+ + 2 Cytochrome c2+  (cytosol)
   Genes: 1599__SBML_DOT@SBML_DOT__peg_._1238 or 1599__SBML_DOT@SBML_DOT__peg_._14

5. ATP:pyruvate,phosphate phosphotransferase (rxn00151_c), EC 2.7.9.1
   ATP + Phosphate + Pyruvate <=> PPi + AMP + Phosphoenolpyruvate + 2 H+  (cytosol)
   Genes: 1599__SBML_DOT@SBML_DOT__peg_._746

6. Acetyl-CoA:formate C-acetyltransferase (rxn00157_c), EC 2.3.1.54
   Acetyl-CoA + Formate <=> CoA + Pyruvate  (cytosol)
   Genes: 1599__SBML_DOT@SBML_DOT__peg_._1144 or 1599__SBML_DOT@SBML_DOT__peg_._1145

7. (S)-malate:NAD+ oxidoreductase (decarboxylating) (rxn00159_c), EC 1.1.1.38, 1.1.1.39
   NAD + L-Malate => NADH + CO2 + Pyruvate  (cytosol)
   Genes: 1599__SBML_DOT@SBML_DOT__peg_._1235

8. (S)-lactate acetaldehyde-lyase (formate-forming) (rxn00542_c), EC 4.1.2.36
   L-Lactate <=> Formate + Acetaldehyde  (cytosol)
   Genes: 1599__SBML_DOT@SBML_DOT__peg_._1488